# Cardiolipin Biosynthesis CL(16:1(9Z)/16:0/22:5(7Z,10Z,13Z,16Z,19Z)/16:0) (SMP0077716, PW078732)

Organism: Bos taurus
Category: Metabolic

## Description
Cardiolipin (CL) is an important component of the inner mitochondrial membrane where it constitutes about 20% of the total lipid composition. It is essential for the optimal function of numerous enzymes that are involved in mitochondrial energy metabolism. (Wikipedia) Cardiolipin biosynthesis occurs mainly in the mitochondria, but there also exists an alternative synthesis route for CDP-diacylglycerol that takes place in the endoplasmic reticulum. This second route may supplement this pathway. All membrane-localized enzymes are coloured dark green in the image. First, dihydroxyacetone phosphate (or glycerone phosphate) from glycolysis is used by the cytosolic enzyme glycerol-3-phosphate dehydrogenase [NAD(+)] to synthesize sn-glycerol 3-phosphate. Second, the mitochondrial outer membrane enzyme glycerol-3-phosphate acyltransferase esterifies an acyl-group to the sn-1 position of sn-glycerol 3-phosphate to form 1-acyl-sn-glycerol 3-phosphate (lysophosphatidic acid or LPA). Third, the enzyme 1-acyl-sn-glycerol-3-phosphate acyltransferase converts LPA into phosphatidic acid (PA or 1,2-diacyl-sn-glycerol 3-phosphate) by esterifying an acyl-group to the sn-2 position of the glycerol backbone. PA is then transferred to the inner mitochondrial membrane to continue cardiolipin synthesis. Fourth, magnesium-dependent phosphatidate cytidylyltransferase catalyzes the conversion of PA into CDP-diacylglycerol. Fifth, CDP-diacylglycerol--glycerol-3-phosphate 3-phosphatidyltransferase synthesizes phosphatidylglycerophosphate (PGP). Sixth, phosphatidylglycerophosphatase and protein-tyrosine phosphatase dephosphorylates PGP to form phosphatidylglycerol (PG). Last, cardiolipin synthase catalyzes the synthesis of cardiolipin by transferring a phosphatidyl group from a second CDP-diacylglycerol to PG. It requires a divalent metal cation cofactor.

## Steps
1. NADH + Dihydroxyacetone phosphate + Hydrogen Ion => NAD + Glycerol 3-phosphate; catalysed by Glycerol-3-phosphate dehydrogenase [NAD(+)], cytoplasmic (GPD1)
2. Palmitoleyl-CoA + Glycerol 3-phosphate => Coenzyme A + LPA(16:1(9Z)/0:0); catalysed by Dihydroxyacetone phosphate acyltransferase (GNPAT)
3. LPA(16:1(9Z)/0:0) + Palmityl-CoA => Coenzyme A + PA(16:1(9Z)/16:0); catalysed by 1-acyl-sn-glycerol-3-phosphate acyltransferase delta (AGPAT4)
4. Transport: PA(16:1(9Z)/16:0) [Mitochondrial Outer Membrane] => PA(16:1(9Z)/16:0) [Mitochondrial Inner Membrane]
5. Cytidine triphosphate + PA(16:1(9Z)/16:0) => CDP-DG(16:1(9Z)/16:0) + Pyrophosphate; catalysed by Phosphatidate cytidylyltransferase 2 (CDS2); EC 2.7.7.41
6. CDP-DG(16:1(9Z)/16:0) + Glycerol 3-phosphate => Cytidine monophosphate + PGP(16:1(9Z)/16:0); catalysed by CDP-diacylglycerol--glycerol-3-phosphate 3-phosphatidyltransferase, mitochondrial (PGS1); EC 2.7.8.5
7. PGP(16:1(9Z)/16:0) + Water => PG(16:1(9Z)/16:0) + Phosphate; catalysed by Protein tyrosine phosphatase, mitochondrial 1 (PTPMT1)
8. PG(16:1(9Z)/16:0) + CDP-DG(22:5(7Z,10Z,13Z,16Z,19Z)/16:0) => CL(16:1(9Z)/16:0/22:5(7Z,10Z,13Z,16Z,19Z)/16:0) + Cytidine monophosphate; catalysed by CRLS1 protein (CRLS1)

## Linked pathways
Glycolysis via Dihydroxyacetone phosphate

## Proteins
Glycerol-3-phosphate dehydrogenase [NAD(+)], cytoplasmic (GPD1, Q5EA88); Phosphatidate cytidylyltransferase 2 (CDS2, A0JNC1); Dihydroxyacetone phosphate acyltransferase (GNPAT, A4IF87); CDP-diacylglycerol--glycerol-3-phosphate 3-phosphatidyltransferase, mitochondrial (PGS1, Q2KJ28); CRLS1 protein (CRLS1, A5PJS7); Protein tyrosine phosphatase, mitochondrial 1 (PTPMT1, Q2NKZ7); 1-acyl-sn-glycerol-3-phosphate acyltransferase delta (AGPAT4, Q5E9R2)

## Metabolites
CDP-DG(16:1(9Z)/16:0); CDP-DG(22:5(7Z,10Z,13Z,16Z,19Z)/16:0); CL(16:1(9Z)/16:0/22:5(7Z,10Z,13Z,16Z,19Z)/16:0); Coenzyme A; Cytidine monophosphate; Cytidine triphosphate; Dihydroxyacetone phosphate; Glycerol 3-phosphate; Hydrogen Ion; LPA(16:1(9Z)/0:0); NAD; NADH; PA(16:1(9Z)/16:0); PG(16:1(9Z)/16:0); PGP(16:1(9Z)/16:0); Palmitoleyl-CoA; Palmityl-CoA; Phosphate; Pyrophosphate; Water